One subsystem of 264.27 (emmamglass/PATHGENN), a genome-scale metabolic model of Francisella tularensis subsp. novicida: 4 reactions and 3 genes.
The model file names no subsystems; reactions are grouped by the subsystem or pathway that their identifiers have in BiGG, VMH, KEGG or MetaCyc, so a group may be only a fragment of its pathway.
Gene identifiers with a prefix, such as ftn:FTN_0504, appear to be sequence matches in KEGG and can belong to other species.

1. Lysine Decarboxylase, EC 4.1.1.18
   L-Lysine + H+ -> CO2 + Cadaverine  (cytosol)
   Genes: ftn:FTN_0504

2. glutarate-semialdehyde:NAD+ oxidoreductase, EC 1.2.1.20
   5-Oxopentanoate + H2O + NAD <-> Glutarate + NADH + 2 H+  (cytosol)
   Genes: ftd:AS84_587

3. L-Lysine 2,3-aminomutase, EC 5.4.3.2
   L-Lysine <-> L-beta-Lysine  (cytosol)
   Genes: pbs:Plabr_0677

4. L-2-Aminoadipate-6-Semialdehyde:Nad+ 6-Oxidoreductase
   Allysine + H2O + NAD <-> NADH + 2 H+ + L-2-Aminoadipate  (cytosol)

Genes: ftn:FTN_0504, ftd:AS84_587, pbs:Plabr_0677

Subsystem: Lysine degradation